One subsystem of Generated from BioCyc Pathway/Genome Database (SystemsBioinformatics/pub-data), a genome-scale metabolic model of Pseudomonas putida KT2440: 3 reactions and 3 genes.

1. RXN-19306, EC 2.4.2.21
   5-methylbenzimidazole + beta-nicotinate D-ribonucleotide => 5-methylbenzimidazole ribotide phosphate + nicotinate + H+  (CCO-CYTOSOL)
   Genes: PP_1679
   Note: BIOCYC: RXN-19306

2. RXN-19307, EC 2.7.8.26
   5-methylbenzimidazole ribotide phosphate + adenosylcobinamide-GDP => Coalpha-[alpha-(5-methylbenzimidazolyl)]-Cobeta-adenosylcobamide 5'-phosphate + GMP + H+  (CCO-CYTOSOL)
   Genes: PP_1681
   Note: BIOCYC: RXN-19307

3. RXN-19324, EC 3.1.3.73
   Coalpha-[alpha-(5-methylbenzimidazolyl)]-Cobeta-adenosylcobamide 5'-phosphate + H2O => Coalpha-[alpha-(5-methylbenzimidazolyl)]-Cobeta-adenosylcobamide + phosphate  (CCO-CYTOSOL)
   Genes: PP_1680
   Note: BIOCYC: RXN-19324

Genes: PP_1681, PP_1680, PP_1679

Subsystem: 5-methylbenzimidazolyl adenosylcobamide biosynthesis from adenosylcobinamide-GDP